iPiccel954_patched (pnnl/p_celeri_GEM): Nitrogen metabolism
Organism: an organism or community that the file does not name
23 reactions and 30 genes.

1. acetamidase (AMID), EC 3.5.1.4
   acetamide + H2O -> Acetate + Ammonium  (cytosol)
   Genes: GENE4063275 or GENE4062528 or GENE4066871 or GENE4062528 or GENE4066871 or GENE4062528 or GENE4066871

2. carbamoyl-phosphate synthase (ammonia) (CPS), EC 6.3.4.16
   2 ATP + CO2 + H2O + Ammonium -> 2 ADP + Carbamoyl phosphate + Phosphate  (chloroplast)
   Genes: GENE4068681

3. glutamate synthase (NADH) (GLUS(nadh))
   2-Oxoglutarate + L-Glutamine + NADH -> 2 L-Glutamate + NAD+  (chloroplast)
   Genes: GENE4062926

4. nitrite reductase (NO-forming) (NITR(NO))
   Ferrocytochrome c + Nitrite -> Ferricytochrome c + H2O + Nitric oxide  (chloroplast) Closed in the default model.

5. Ammonia:ferredoxin_oxidoreductase (NO2R), EC 1.7.7.1
   6 Reduced ferredoxin + 6 H+ + Nitrite -> 6 Oxidized ferredoxin + 2 H2O + Ammonium  (chloroplast)
   Genes: (GENE4064421 or GENE4065502) and (GENE4065024 or GENE4065024 or GENE4063560 or GENE4064198 or GENE4062634 or GENE4062634)

6. nitric oxide, NADH2:oxygen oxidoreductase (NODOx), EC 1.14.12.17
   NADH + 2 Nitric oxide + 2 O2 -> NAD+ + 2 Nitrate  (cytosol)
   Genes: GENE4068078

7. nitrate reductase (NADH) (NITR), EC 1.7.1.1, 1.7.1.2
   NADH + Nitrate -> H2O + NAD+ + Nitrite  (cytosol)
   Genes: GENE4064418 or GENE4062452 or GENE4062732 or GENE4068806

8. nitric oxide, NADPH2:oxygen oxidoreductase (NODOy), EC 1.14.12.17
   NADPH + 2 Nitric oxide + 2 O2 -> NADP+ + 2 Nitrate  (cytosol)
   Genes: GENE4068078

9. urea carboxylase, mitochondria (URCBm), EC 6.3.4.6
   ATP + Bicarbonate + Urea -> ADP + Allophanate + Phosphate  (mitochondrion)
   Genes: GENE4066869 or GENE4065894 or GENE4067618 or GENE4066235 or GENE4066936 or GENE4066869 or GENE4065894 or GENE4067618 or GENE4066235 or GENE4066936

10. allophanate hydrolase, mitochondria (ALPHm), EC 3.5.1.54
   Allophanate + H2O -> 2 CO2 + 2 Ammonium  (mitochondrion)
   Genes: GENE4066871 or GENE4063275 or GENE4062528

11. histidase (HISD), EC 4.3.1.3
   L-Histidine -> Ammonium + Urocanate  (cytosol)

12. urocanase (URCN), EC 4.2.1.49
   H2O + Urocanate -> 4-Imidazolone-5-propanoate  (cytosol)

13. 4-oxoglutaramate generation (non-enzymatic) (OGMG)
   4-Imidazolone-5-propanoate + 2 H+ + 3 H2O + 2 NAD+ -> 4-oxoglutaramate + Formate + 2 NADH + Ammonium  (cytosol)

14. Hydrolysis_(non-enzymatic) (HYNE)
   4-oxoglutaramate + H2O -> 2-Oxoglutarate + Ammonium  (cytosol)

15. arginine decarboxylase, mitochondrial (ARDC), EC 4.1.1.19
   L-Arginine -> Agmatine + CO2  (mitochondrion)
   Genes: GENE4062435

16. agmatine deiminase, mitochondria (AGDI), EC 3.5.3.12
   Agmatine + H2O -> N-carbamoylputrescine + Ammonium  (mitochondrion)

17. N-carbamoylputrescine_amidase (CMPA), EC 3.5.1.53
   N-carbamoylputrescine + H2O -> CO2 + Ammonium + Putrescine  (mitochondrion)
   Genes: GENE4067669 or GENE4068867 or GENE4068867

18. putrescine:oxygen_oxidoreductase (PTOR), EC 1.4.3.10, 1.4.3.22, 1.4.3.6
   H2O + O2 + Putrescine <-> 4-Aminobutanal + Hydrogen peroxide + Ammonium  (mitochondrion)

19. 4-Aminobutyraldehyde:NAD+_oxidoreductase (ABOR), EC 1.2.1.3
   4-Aminobutanal + H2O + NADP+ -> 4-Aminobutanoate + NADPH  (mitochondrion)
   Genes: GENE4064502 or GENE4063301 or GENE4068543 or GENE4063811

20. ornithine_decarboxylase (ORDC), EC 4.1.1.17
   L-Ornithine -> CO2 + Putrescine  (cytosol)
   Genes: GENE4064058 or GENE4064058 or GENE4064058 or NF or NF or GENE4064058

21. ornithine decarboxylase, chloroplast (ORDCh), EC 4.1.1.17
   L-Ornithine -> CO2 + Putrescine  (chloroplast)
   Genes: GENE4064058 or GENE4064058 or GENE4064058 or NF or NF or GENE4064058

22. urea_carboxylase (URCB), EC 6.3.4.6
   ATP + Bicarbonate + Urea -> ADP + Allophanate + Phosphate  (cytosol)
   Genes: GENE4066869 or GENE4065894 or GENE4067618 or GENE4066235 or GENE4066936 or GENE4066869 or GENE4065894 or GENE4067618 or GENE4066235 or GENE4066936

23. allophanate_hydrolase (ALPH), EC 3.5.1.54
   Allophanate + H2O -> 2 CO2 + 2 Ammonium  (cytosol)
   Genes: GENE4066871 or GENE4063275 or GENE4062528